A KEGG organism pathway
Organism: Mannheimia varigena USDA-ARS-USMARC-1388 (Prokaryotes > Bacteria > other Gammaproteobacteria > Mannheimia)
Derived from the reference map by orthology, which does not show that the pathway is active here.

Reaction sequence 1:
(1) Acetyl-CoA + Oxaloacetate <=> Citrate. Citrate + CoA <=> Acetyl-CoA + H2O + Oxaloacetate (R00351, EC 2.3.3.1). Catalysed by citrate synthase: X875_10870.
(2) Citrate <=> Isocitrate. Citrate <=> cis-Aconitate + H2O (R01325, EC 4.2.1.3). Catalysed by aconitate hydratase 2 / 2-methylisocitrate dehydratase: X875_10890. Then: Isocitrate <=> cis-Aconitate + H2O (R01900, EC 4.2.1.3). Catalysed by aconitate hydratase 2 / 2-methylisocitrate dehydratase: X875_10890. Alternatively: Citrate <=> Isocitrate (R01324, EC 4.2.1.3). Catalysed by aconitate hydratase 2 / 2-methylisocitrate dehydratase: X875_10890.
(3) Isocitrate => 2-Oxoglutarate. Isocitrate + NADP+ <=> Oxalosuccinate + NADPH + H+ (R01899, EC 1.1.1.42). Catalysed by isocitrate dehydrogenase: X875_10880. Then: Oxalosuccinate <=> 2-Oxoglutarate + CO2 (R00268, EC 1.1.1.42). Catalysed by isocitrate dehydrogenase: X875_10880. Alternatively: Isocitrate + NADP+ <=> 2-Oxoglutarate + CO2 + NADPH + H+ (R00267, EC 1.1.1.42). Catalysed by isocitrate dehydrogenase: X875_10880.
(4) 2-Oxoglutarate + Enzyme N6-(lipoyl)lysine => [Dihydrolipoyllysine-residue succinyltransferase] S-succinyldihydrolipoyllysine. 2-Oxoglutarate + Thiamin diphosphate <=> 3-Carboxy-1-hydroxypropyl-ThPP + CO2 (R00621, EC 1.2.4.2). Catalysed by 2-oxoglutarate dehydrogenase E1 component: X875_9630. Then: 3-Carboxy-1-hydroxypropyl-ThPP + Enzyme N6-(lipoyl)lysine <=> [Dihydrolipoyllysine-residue succinyltransferase] S-succinyldihydrolipoyllysine + Thiamin diphosphate (R03316, EC 1.2.4.2). Catalysed by 2-oxoglutarate dehydrogenase E1 component: X875_9630. Alternatively: 2-Oxoglutarate + Enzyme N6-(lipoyl)lysine <=> [Dihydrolipoyllysine-residue succinyltransferase] S-succinyldihydrolipoyllysine + CO2 (R01700, EC 1.2.4.2). Catalysed by 2-oxoglutarate dehydrogenase E1 component: X875_9630.
(5) [Dihydrolipoyllysine-residue succinyltransferase] S-succinyldihydrolipoyllysine <=> Succinyl-CoA + Enzyme N6-(dihydrolipoyl)lysine. Succinyl-CoA + Enzyme N6-(dihydrolipoyl)lysine <=> CoA + [Dihydrolipoyllysine-residue succinyltransferase] S-succinyldihydrolipoyllysine (R02570, EC 2.3.1.61). Catalysed by 2-oxoglutarate dehydrogenase E2 component (dihydrolipoamide succinyltransferase): X875_9620.
(6) Enzyme N6-(dihydrolipoyl)lysine <=> Enzyme N6-(lipoyl)lysine. Enzyme N6-(dihydrolipoyl)lysine + NAD+ <=> Enzyme N6-(lipoyl)lysine + NADH + H+ (R07618, EC 1.8.1.4). Catalysed by dihydrolipoyl dehydrogenase: X875_12050.
(7) Succinyl-CoA <=> Succinate. ATP + Succinate + CoA <=> ADP + Orthophosphate + Succinyl-CoA (R00405, EC 6.2.1.5). Catalysed by succinyl-CoA synthetase alpha subunit: X875_9600; succinyl-CoA synthetase beta subunit: X875_9610.
(8) Succinate <=> Fumarate. Quinone + Succinate <=> Hydroquinone + Fumarate (R02164, EC 1.3.5.1). Catalysed by succinate dehydrogenase flavoprotein subunit: X875_20400; succinate dehydrogenase iron-sulfur subunit: X875_20390; succinate dehydrogenase subunit C: X875_20380; succinate dehydrogenase subunit D: X875_20370.
(9) Fumarate <=> (S)-Malate. (S)-Malate <=> Fumarate + H2O (R01082, EC 4.2.1.2). Catalysed by fumarate hydratase, class II: X875_710.
(10) (S)-Malate <=> Oxaloacetate. (S)-Malate + NAD+ <=> Oxaloacetate + NADH + H+ (R00342, EC 1.1.1.37). Catalysed by malate dehydrogenase: X875_4510.

Reaction sequence 2:
(1) Pyruvate + Thiamin diphosphate => 2-(alpha-Hydroxyethyl)thiamine diphosphate. Pyruvate + Thiamin diphosphate <=> 2-(alpha-Hydroxyethyl)thiamine diphosphate + CO2 (R00014, EC 1.2.4.1). Catalysed by pyruvate dehydrogenase E1 component: X875_12070.
(2) 2-(alpha-Hydroxyethyl)thiamine diphosphate + Enzyme N6-(lipoyl)lysine <=> [Dihydrolipoyllysine-residue acetyltransferase] S-acetyldihydrolipoyllysine + Thiamin diphosphate (R03270, EC 1.2.4.1). Catalysed by pyruvate dehydrogenase E1 component: X875_12070.
(3) [Dihydrolipoyllysine-residue acetyltransferase] S-acetyldihydrolipoyllysine <=> Acetyl-CoA + Enzyme N6-(dihydrolipoyl)lysine. Acetyl-CoA + Enzyme N6-(dihydrolipoyl)lysine <=> CoA + [Dihydrolipoyllysine-residue acetyltransferase] S-acetyldihydrolipoyllysine (R02569, EC 2.3.1.12). Catalysed by pyruvate dehydrogenase E2 component (dihydrolipoyllysine-residue acetyltransferase): X875_12060.
Alternative to steps 1-3: Pyruvate => Acetyl-CoA. Pyruvate + CoA + NAD+ <=> Acetyl-CoA + CO2 + NADH + H+ (R00209, EC 1.2.1.104). Catalysed by pyruvate dehydrogenase E1 component: X875_12070; dihydrolipoyl dehydrogenase: X875_12050; pyruvate dehydrogenase E2 component (dihydrolipoyllysine-residue acetyltransferase): X875_12060.
(4) Enzyme N6-(dihydrolipoyl)lysine <=> Enzyme N6-(lipoyl)lysine. Reaction R07618 (X875_12050), as in step 6 of reaction sequence 1.

Further reactions:
Oxaloacetate => Phosphoenolpyruvate. ATP + Oxaloacetate <=> ADP + Phosphoenolpyruvate + CO2 (R00341, EC 4.1.1.49). Catalysed by phosphoenolpyruvate carboxykinase (ATP): X875_12260.

Compounds on the reference map, across all species:
Pyruvate; Acetyl-CoA; 2-Oxoglutarate; Oxaloacetate; Succinate; Thiamin diphosphate; Phosphoenolpyruvate; Succinyl-CoA; Fumarate; (S)-Malate; Citrate; Isocitrate; cis-Aconitate; 2-(alpha-Hydroxyethyl)thiamine diphosphate; Oxalosuccinate; 3-Carboxy-1-hydroxypropyl-ThPP; Enzyme N6-(lipoyl)lysine; Enzyme N6-(dihydrolipoyl)lysine; [Dihydrolipoyllysine-residue succinyltransferase] S-succinyldihydrolipoyllysine; [Dihydrolipoyllysine-residue acetyltransferase] S-acetyldihydrolipoyllysine

Name of this pathway: Citrate cycle (TCA cycle) - Mannheimia varigena USDA-ARS-USMARC-1388
KEGG pathway mve00020
Class: Metabolism > Carbohydrate metabolism

The citrate cycle (TCA cycle, Krebs cycle) is an important aerobic pathway for the final steps of the oxidation of carbohydrates and fatty acids. The cycle starts with acetyl-CoA, the activated form of acetate, derived from glycolysis and pyruvate oxidation for carbohydrates and from beta oxidation of fatty acids. The two-carbon acetyl group in acetyl-CoA is transferred to the four-carbon compound of oxaloacetate to form the six-carbon compound of citrate. In a series of reactions two carbons in citrate are oxidized to CO2 and the reaction pathway supplies NADH for use in the oxidative phosphorylation and other metabolic processes. The pathway also supplies important precursor metabolites including 2-oxoglutarate. At the end of the cycle the remaining four-carbon part is transformed back to oxaloacetate. According to the genome sequence data, many organisms seem to lack genes for the full cycle, but contain genes for specific segments.

Modules complete in this genome:
Citrate cycle, first carbon oxidation, oxaloacetate => 2-oxoglutarate (M00010)
Citrate cycle, second carbon oxidation, 2-oxoglutarate => oxaloacetate (M00011)
Gluconeogenesis, oxaloacetate => fructose-6P (M00003)
Citrate cycle (TCA cycle, Krebs cycle) (M00009)
Pyruvate oxidation, pyruvate => acetyl-CoA (M00307)

Related pathways:
Glycolysis / Gluconeogenesis; Ascorbate and aldarate metabolism; Fatty acid biosynthesis; Fatty acid degradation; Oxidative phosphorylation; Arginine biosynthesis; Alanine, aspartate and glutamate metabolism; Valine, leucine and isoleucine degradation; Tyrosine metabolism; D-Amino acid metabolism; Glyoxylate and dicarboxylate metabolism
